Path2Models BMID000000142030: Vitamin B6 metabolism
Organism: Prochlorococcus marinus (strain MIT 9515)
3 reactions and 3 genes.
The model assigns no subsystems; reactions are grouped by the KEGG pathway of their KEGG reaction, so a group may be only a fragment of its pathway. Arrows are two-way because the pipeline did not curate directions.

- 2 H(+) + NADH(2-) + (2S)-2-amino-3-oxo-4-(phosphonatooxy)butanoate <-> 4-(phosphonooxy)-L-threonine + NAD(+) in the intracellular. NAD-dependent threonine 4-phosphate dehydrogenase (EC 1.1.1.262), encoded by pdxA [P9515_00271].
- H2O + 4-(phosphonooxy)-L-threonine <-> 4-hydroxy-L-threonine + phosphate in the intracellular. O-Phospho-4-hydroxy-L-threonine phospho-lyase (adding water) (EC 4.2.3.1), encoded by thrC [P9515_19071].
- H(+) + 2 H2O + pyridoxine 5'-phosphate(2-) + phosphate <-> 3-ammonio-2-oxopropyl phosphate(1-) + 1-deoxy-D-xylulose 5-phosphate(2-) in the intracellular. pyridoxine 5'-phosphate synthase (EC 2.6.99.2), encoded by P9515_RS05800 [P9515_11981].

Genes: thrC, pdxA, P9515_RS05800